ethylene biosynthesis III (microbes) in Enterobacter hormaechei
Subsystem of Enterobacter-Hormaechei (paromita98/RECONSTRUCTION-OF-GENOME-SCALE-METABOLIC-MODEL), a genome-scale metabolic model of Enterobacter hormaechei. It holds 3 reactions and 4 genes.

1. Fe2+:NAD+ oxidoreductase, EC 1.16.1.7
   2 fe3 + NADH -> H+ + 2 Fe2+ + NAD  (cytosol)

2. Superoxide:superoxide oxidoreductase, EC 1.15.1.1
   2 H+ + 2 O2- -> H2O2 + O2  (cytosol)
   Genes: NZ_CP035385_1_2020459_2019881 or NZ_CP035385_1_4737217_4736600

3. L-methionine:2-oxo-acid aminotransferase, EC 2.6.1.88
   L-Methionine + 2-Oxo acid <-> H+ + 4-methylthio 2-oxobutyrate + L-Amino acid  (cytosol)
   Genes: NZ_CP035385_1_1231830_1232987 or NZ_CP035385_1_2301343_2302482

Genes: NZ_CP035385_1_2020459_2019881, NZ_CP035385_1_4737217_4736600, NZ_CP035385_1_1231830_1232987, NZ_CP035385_1_2301343_2302482